One subsystem of 241209_NGAM_coef_update_GAM (AzizBenA/iABA974_SoF1_GEM), a genome-scale metabolic model of an organism or community that the file does not name: 3 reactions and 3 genes.
The model file names no subsystems; reactions are grouped by the subsystem or pathway that their identifiers have in BiGG, VMH, KEGG or MetaCyc, so a group may be only a fragment of its pathway.

1. Anthranilate synthase 2, EC 4.1.3.27
   Chorismate + Ammonium → Anthranilate + H2O + H+ + Pyruvate  (cytosol)
   Genes: AAFOLC_14980 or (AAFOLC_14975 and AAFOLC_14980)
   KEGG R00985; MetaNetX MNXR95844

2. L-Arogenate hydro-lyase, EC 4.2.1.51, 4.2.1.91
   L-Arogenate → CO2 + H2O + L-Phenylalanine  (cytosol)
   Genes: AAFOLC_03595
   Rhea 12536, 12537; KEGG R00691; MetaNetX MNXR95958

3. Phenylalanine racemase
   L-Phenylalanine ⇌ D-phenylalanine  (cytosol)

Subsystem: Phenylalanine, tyrosine and tryptophan biosynthesis